One subsystem of Path2Models BMID000000142754, a genome-scale metabolic model of Mycobacterium sp. MOTT36Y: 1 reaction and 2 genes.
The model assigns no subsystems; reactions are grouped by the KEGG pathway of their KEGG reaction, so a group may be only a fragment of its pathway. Arrows are two-way because the pipeline did not curate directions.

1. Protocatechuate:oxygen 3,4-oxidoreductase (decyclizing), EC 1.13.11.3
   2 H(+) + 3-carboxy-cis,cis-muconate(3-) <-> 3,4-dihydroxybenzoate + dioxygen  (intracellular)
   Genes: W7S_16750 or W7S_16755

Subsystem: Polycyclic aromatic hydrocarbon degradation